methylglyoxal degradation VI in an organism or community that the file does not name
Subsystem of B_wexlerae (DriesClose/Validation-PaRMMoSaHN), a genome-scale metabolic model of an organism or community that the file does not name. It holds 5 reactions and 6 genes.

1. 1,2-Ethanediol:NAD+ oxidoreductase, EC 1.1.1.77
   NAD + 1,2-Ethanediol <=> H+ + NADH + Glycolaldehyde  (cytosol)
   Genes: KMAKEL_02405 or KMAKEL_07150 or KMAKEL_11665 or KMAKEL_13690 or KMAKEL_18440
   KEGG R01781; MetaNetX MNXR107167

2. Propane-1,2-diol:NAD+ oxidoreductase, EC 1.1.1.77
   NAD + 1,2-Propanediol <=> H+ + NADH + L-Lactaldehyde  (cytosol)
   Genes: KMAKEL_02405 or KMAKEL_07150 or KMAKEL_11665 or KMAKEL_13690 or KMAKEL_18440
   KEGG R02257; MetaNetX MNXR107413

3. (S)-Propane-1,2-diol:NAD+ oxidoreductase, EC 1.1.1.77
   NAD + (2S)-propane-1,2-diol <=> H+ + NADH + L-Lactaldehyde  (cytosol)
   Genes: KMAKEL_02405 or KMAKEL_07150 or KMAKEL_11665 or KMAKEL_13690 or KMAKEL_18440

4. (R)-Propane-1,2-diol:NAD+ oxidoreductase, EC 1.1.1.77
   NAD + (R)-1,2-Propanediol <=> H+ + NADH + D-Lactaldehyde  (cytosol)
   Genes: KMAKEL_02405 or KMAKEL_07150 or KMAKEL_11665 or KMAKEL_13690 or KMAKEL_18440
   KEGG R03080; MetaNetX MNXR95713

5. (R)-Lactaldehyde:NAD+ oxidoreductase, EC 1.1.1.78
   NAD + D-Lactaldehyde <=> H+ + NADH + 2-Oxopropanal  (cytosol)
   Genes: KMAKEL_16290
   KEGG R02527; MetaNetX MNXR101008

Genes: KMAKEL_02405, KMAKEL_07150, KMAKEL_11665, KMAKEL_13690, KMAKEL_18440, KMAKEL_16290